One subsystem of Path2Models BMID000000140515, a genome-scale metabolic model of Clostridium perfringens (strain ATCC 13124 / NCTC 8237 / Type A): 2 reactions and 2 genes.
The model assigns no subsystems; reactions are grouped by the KEGG pathway of their KEGG reaction, so a group may be only a fragment of its pathway. Arrows are two-way because the pipeline did not curate directions.

1. Phosphonoacetate phosphonohydrolase, EC 3.11.1.2
   H2O + hydrogen phosphonatoacetate(2-) <=> H(+) + acetate + phosphate  (intracellular)
   Genes: CPF_2917
   KEGG R00318

2. alpha-D-Ribose-1,2-cyclic-phosphate-5-phosphate + H2O <=> D-Ribose 1,5-bisphosphate, EC 3.1.4.55
   kegg_C20440 + H2O <=> alpha-D-ribose 1,5-bisphosphate  (intracellular)
   Genes: CPF_0981
   KEGG R10205

Subsystem: Phosphonate and phosphinate metabolism